Nucleotide sugar metabolism in Klebsiella pneumoniae 1191100241
Subsystem of AGORA2 Klebsiella pneumoniae 1191100241, a genome-scale metabolic model of Klebsiella pneumoniae 1191100241, version 2.01. It holds 6 reactions and 11 genes.
Reactions are grouped by the subsystem they have in other AGORA2 strains.

- D-Glucose 1-phosphate + GTP + proton => GDP-glucose + Diphosphate in the cytoplasm. GTP:alpha-D-glucose-1-phosphate guanylyltransferase, encoded by WP_002898180.1 or ISC_RS0126075.
- CDP-3,6-dideoxy-D-glucose <=> CDP-3,6-dideoxy-D-mannose in the cytoplasm. CDP-3,6-dideoxy-D-glucose 2-epimerase, encoded by ISC_RS0123460.
- ADP + D-Glucose 1-phosphate + proton <=> ADP alpha-D-glucoside(2-) + hydrogenphosphate in the cytoplasm. ADP:glucose-1-phosphate adenylyltransferase, encoded by WP_002915159.1.
- dTTP + D-Glucose 1-phosphate + proton => dTDP-glucose(2-) + Diphosphate in the cytoplasm. Glucose-1-Phosphate Thymidylyltransferase (EC 2.7.7.24), encoded by WP_002883307.1 or ISC_RS0123475.
- dTDP-glucose(2-) => dTDP-4-dehydro-6-deoxy-alpha-D-glucose(2-) + Water in the cytoplasm. DTDPglucose 4, 6-Dehydratase (EC 4.2.1.46), encoded by WP_002883303.1 or ISC_RS0100765 or ISC_RS0123470.
- ATP + alpha-D-Ribose 5-phosphate <=> ADP + proton + D-Ribose 1,5-bisphosphate in the cytoplasm. ATP:D-ribose-5-phosphate 1-phosphotransferase, encoded by WP_019725489.1 or ISC_RS0123060.

Genes: WP_002898180.1, ISC_RS0126075, ISC_RS0123460, WP_002915159.1, WP_002883307.1, ISC_RS0123475, WP_019725489.1, ISC_RS0123060, WP_002883303.1, ISC_RS0100765, ISC_RS0123470